O-Antigen repeat unit biosynthesis - Mycobacterium leprae Br4923
KEGG pathway mlb00542
Organism: Mycobacterium leprae Br4923 (Prokaryotes > Bacteria > Actinomycetota > Mycobacterium)
The steps and any description are KEGG's general ones. This genome's genes are matched to them by orthology.
Only part of this genome's gene assignments is listed here.
Class: Metabolism > Glycan biosynthesis and metabolism

Genes
MLBr01137: UDP-GlcNAc:undecaprenyl-phosphate/decaprenyl-phosphate GlcNAc-1-phosphate transferase [K02851; EC 2.7.8.33, 2.7.8.35]
